One subsystem of Lactobacillus plantarum strain Lp510 (Tjmoutinho/Lactobacillus), a genome-scale metabolic model of Lactiplantibacillus plantarum: 109 reactions and 120 genes.
The model file names no subsystems; reactions are grouped by the subsystem or pathway that their identifiers have in BiGG, VMH, KEGG or MetaCyc, so a group may be only a fragment of its pathway.

- 2 H+ [cytosol] + H2 [cytosol] + Ubiquinone-8 [cytosol] → 2 H+ [extracellular] + Ubiquinol-8 [cytosol]. hydrogenase (ubiquinone-8: 2 protons) (EC 1.18.99.1), encoded by 1590_._587_._peg_._415.
- H2O [cytosol] + ATP [cytosol] + L-methionine R-oxide [extracellular] → ADP [cytosol] + Phosphate [cytosol] + H+ [cytosol] + L-methionine R-oxide [cytosol]. L-methionine R-oxide transport via ABC system, encoded by (1590_._587_._peg_._1519 or 1590_._587_._peg_._989) and (1590_._587_._peg_._1520 or 1590_._587_._peg_._988).
- H2O [cytosol] + ATP [cytosol] + Pb [cytosol] → ADP [cytosol] + Phosphate [cytosol] + H+ [cytosol] + Pb [extracellular]. Lead (Pb+2) ABC transporter, encoded by 1590_._587_._peg_._2130 or 1590_._587_._peg_._2374 or 1590_._587_._peg_._2404.
- Glycine [extracellular] + H+ [extracellular] ⇌ Glycine [cytosol] + H+ [cytosol]. glycine transport in/out via proton symport (EC 2.A.3.1.-), encoded by 1590_._587_._peg_._1046 or 1590_._587_._peg_._1416 or 1590_._587_._peg_._2384.
- H2O [cytosol] + ATP [cytosol] + L-alanylglycine [extracellular] → ADP [cytosol] + Phosphate [cytosol] + H+ [cytosol] + L-alanylglycine [cytosol]. oligopeptide-transporting ATPase (EC 3.6.3.23, 3.A.1.5.-), encoded by 1590_._587_._peg_._548 or 1590_._587_._peg_._546 or 1590_._587_._peg_._547 or (1590_._587_._peg_._135 or 1590_._587_._peg_._136 or 1590_._587_._peg_._2694 or 1590_._587_._peg_._2715 or 1590_._587_._peg_._3089 or 1590_._587_._peg_._3327 or 1590_._587_._peg_._42 or 1590_._587_._peg_._544).
- H2O [cytosol] + ATP [cytosol] + ala-L-Thr-L [extracellular] → ADP [cytosol] + Phosphate [cytosol] + H+ [cytosol] + ala-L-Thr-L [cytosol]. Dipeptide transport via ABC system (ala-thr) (EC 3.A.1.5.-), encoded by 1590_._587_._peg_._548 or 1590_._587_._peg_._546 or 1590_._587_._peg_._547 or (1590_._587_._peg_._135 or 1590_._587_._peg_._136 or 1590_._587_._peg_._2694 or 1590_._587_._peg_._2715 or 1590_._587_._peg_._3089 or 1590_._587_._peg_._3327 or 1590_._587_._peg_._42 or 1590_._587_._peg_._544).
- H2O [cytosol] + ATP [cytosol] + ala-L-glu-L [extracellular] → ADP [cytosol] + Phosphate [cytosol] + H+ [cytosol] + ala-L-glu-L [cytosol]. Dipeptide transport via ABC system (ala-glu) (EC 3.A.1.5.-), encoded by 1590_._587_._peg_._548 or 1590_._587_._peg_._546 or 1590_._587_._peg_._547 or (1590_._587_._peg_._135 or 1590_._587_._peg_._136 or 1590_._587_._peg_._2694 or 1590_._587_._peg_._2715 or 1590_._587_._peg_._3089 or 1590_._587_._peg_._3327 or 1590_._587_._peg_._42 or 1590_._587_._peg_._544).
- Phosphoenolpyruvate [cytosol] + Salicin [extracellular] ⇌ Pyruvate [cytosol] + Salicin-6P [cytosol]. salicin transport via PEP:Pyr PTS, encoded by (1590_._587_._peg_._2525 or 1590_._587_._peg_._2529 or 1590_._587_._peg_._3420 or 1590_._587_._peg_._3439) and (1590_._587_._peg_._2525 or 1590_._587_._peg_._2529 or 1590_._587_._peg_._3420 or 1590_._587_._peg_._3439) and (1590_._587_._peg_._2525 or 1590_._587_._peg_._2529 or 1590_._587_._peg_._3420 or 1590_._587_._peg_._3439 or 1590_._587_._peg_._701) and 1590_._587_._peg_._555.
- Phosphoenolpyruvate [cytosol] + GLUM [extracellular] ⇌ Pyruvate [cytosol] + D-Glucosamine phosphate [cytosol]. D-glucosamine transport via PEP:Pyr PTS, encoded by 1590_._587_._peg_._555.
- Phosphoenolpyruvate [cytosol] + D-Fructose [extracellular] ⇌ Pyruvate [cytosol] + D-fructose-1-phosphate [cytosol]. D-fructose transport via PEP:Pyr PTS, encoded by 1590_._587_._peg_._1283 and 1590_._587_._peg_._1283 and 1590_._587_._peg_._1283 and 1590_._587_._peg_._555.
- Phosphoenolpyruvate [cytosol] + D-Mannitol [extracellular] ⇌ Pyruvate [cytosol] + D-mannitol-1-phosphate [cytosol]. mannitol transport via PEP:Pyr PTS, encoded by 1590_._587_._peg_._163 and 1590_._587_._peg_._163 and 1590_._587_._peg_._165 and 1590_._587_._peg_._555.
- Phosphoenolpyruvate [cytosol] + Maltose [extracellular] ⇌ Pyruvate [cytosol] + maltose-6-phosphate [cytosol]. maltose transport via PEP:Pyr PTS, encoded by 1590_._587_._peg_._555.
- Phosphoenolpyruvate [cytosol] + Sucrose [extracellular] ⇌ Pyruvate [cytosol] + 6-Phosphosucrose [cytosol]. sucrose transport via PEP:Pyr PTS, encoded by (1590_._587_._peg_._123 or 1590_._587_._peg_._2280) and (1590_._587_._peg_._123 or 1590_._587_._peg_._2280) and 1590_._587_._peg_._555.
- Phosphoenolpyruvate [cytosol] + Dulcose [extracellular] ⇌ Pyruvate [cytosol] + Galactitol 1-phosphate [cytosol]. Galactitol transport via PEP:Pyr PTS, encoded by 1590_._587_._peg_._2546 and 1590_._587_._peg_._2547 and 1590_._587_._peg_._555.
- Phosphoenolpyruvate [cytosol] + N-Acetyl-D-glucosamine [extracellular] ⇌ Pyruvate [cytosol] + N-Acetyl-D-glucosamine 6-phosphate [cytosol]. N-Acetyl-D-glucosamine transport via PEP:Pyr PTS, encoded by (1590_._587_._peg_._1669 or 1590_._587_._peg_._2056) and (1590_._587_._peg_._1669 or 1590_._587_._peg_._2056) and 1590_._587_._peg_._555.
- Phosphoenolpyruvate [cytosol] + Ursin [extracellular] ⇌ Pyruvate [cytosol] + Arbutin-6P [cytosol]. arbutin transport via PEP:Pyr PTS, encoded by (1590_._587_._peg_._2525 or 1590_._587_._peg_._2529 or 1590_._587_._peg_._3420 or 1590_._587_._peg_._3439) and (1590_._587_._peg_._2525 or 1590_._587_._peg_._2529 or 1590_._587_._peg_._3420 or 1590_._587_._peg_._3439) and (1590_._587_._peg_._2525 or 1590_._587_._peg_._2529 or 1590_._587_._peg_._3420 or 1590_._587_._peg_._3439 or 1590_._587_._peg_._701) and 1590_._587_._peg_._555.
- Phosphoenolpyruvate [cytosol] + Sorbitol [extracellular] ⇌ Pyruvate [cytosol] + Sorbitol 6-phosphate [cytosol]. D-sorbitol transport via PEP:Pyr PTS, encoded by 1590_._587_._peg_._2665 and 1590_._587_._peg_._2667 and 1590_._587_._peg_._555.
- Phosphoenolpyruvate [cytosol] + D-Mannose [extracellular] ⇌ Pyruvate [cytosol] + D-mannose-6-phosphate [cytosol]. D-mannose transport via PEP:Pyr PTS, encoded by 1590_._587_._peg_._3136 or ((1590_._587_._peg_._3134 or 1590_._587_._peg_._3139 or 1590_._587_._peg_._3140) and (1590_._587_._peg_._3134 or 1590_._587_._peg_._3139 or 1590_._587_._peg_._3140) and 1590_._587_._peg_._3135 and 1590_._587_._peg_._555).
- D-Glucose [extracellular] + Phosphoenolpyruvate [cytosol] ⇌ Pyruvate [cytosol] + D-glucose-6-phosphate [cytosol]. D-glucose transport via PEP:Pyr PTS, encoded by 1590_._587_._peg_._555.
- Phosphoenolpyruvate [cytosol] + TRHL [extracellular] ⇌ Pyruvate [cytosol] + Trehalose 6-phosphate [cytosol]. trehalose transport via PEP:Pyr PTS, encoded by (1590_._587_._peg_._193 or 1590_._587_._peg_._194 or 1590_._587_._peg_._2299) and (1590_._587_._peg_._193 or 1590_._587_._peg_._194 or 1590_._587_._peg_._2299) and 1590_._587_._peg_._555.
- Phosphoenolpyruvate [cytosol] + CELB [extracellular] ⇌ Pyruvate [cytosol] + cellobiose 6-phoshate [cytosol]. cellobiose transport via PEP:Pyr PTS, encoded by ((1590_._587_._peg_._176 or 1590_._587_._peg_._2091 or 1590_._587_._peg_._210 or 1590_._587_._peg_._2204 or 1590_._587_._peg_._2520 or 1590_._587_._peg_._3008 or 1590_._587_._peg_._3011 or 1590_._587_._peg_._438 or 1590_._587_._peg_._702) and (1590_._587_._peg_._1886 or 1590_._587_._peg_._700)) or (1590_._587_._peg_._1887 or 1590_._587_._peg_._2090 or 1590_._587_._peg_._701).
- H2O [cytosol] + ATP [cytosol] + Cd2+ [cytosol] → ADP [cytosol] + Phosphate [cytosol] + H+ [cytosol] + Cd2+ [extracellular]. Cadmium-translocating P-type ATPase (EC 3.6.3.3, 3.6.3.46, 3.A.3.-.-), encoded by 1590_._587_._peg_._2130 or 1590_._587_._peg_._2374 or 1590_._587_._peg_._2404.
- H2O [cytosol] + ATP [cytosol] + Glycerol-3-phosphate [extracellular] → ADP [cytosol] + Phosphate [cytosol] + H+ [cytosol] + Glycerol-3-phosphate [cytosol]. ATP phosphohydrolase (glycerol-3-phosphate-importing) (EC 3.6.3.20, 7.6.2.j), encoded by 1590_._587_._peg_._595 or 1590_._587_._peg_._594.
- H2O [cytosol] → H2O [extracellular]. H2Ot5, no gene assigned.
- L-Glutamate [extracellular] + Na+ [extracellular] ⇌ L-Glutamate [cytosol] + Na+ [cytosol]. Na+/glutamate symport, encoded by 1590_._587_._peg_._1921.
- H+ [extracellular] + L-Arabinose [extracellular] ⇌ H+ [cytosol] + L-Arabinose [cytosol]. L-arabinose transport via proton symport, encoded by 1590_._587_._peg_._2557.
- H2O [cytosol] + ATP [cytosol] + Cys-Gly [extracellular] → ADP [cytosol] + Phosphate [cytosol] + H+ [cytosol] + Cys-Gly [cytosol]. oligopeptide-transporting ATPase (EC 3.6.3.23, 3.A.1.5.-), encoded by 1590_._587_._peg_._548 or 1590_._587_._peg_._546 or 1590_._587_._peg_._547 or (1590_._587_._peg_._135 or 1590_._587_._peg_._136 or 1590_._587_._peg_._2694 or 1590_._587_._peg_._2715 or 1590_._587_._peg_._3089 or 1590_._587_._peg_._3327 or 1590_._587_._peg_._42 or 1590_._587_._peg_._544).
- H+ [extracellular] + GLCN [extracellular] ⇌ H+ [cytosol] + GLCN [cytosol]. D-gluconate transport via proton symport, reversible, encoded by 1590_._587_._peg_._533.
- NH3 [extracellular] ⇌ NH3 [cytosol]. Ammonia transport via diffusion, encoded by 1590_._587_._peg_._2935.
- H2O [cytosol] + ATP [cytosol] + Fe2+ [extracellular] → ADP [cytosol] + Phosphate [cytosol] + H+ [cytosol] + Fe2+ [cytosol]. iron (II) transport via ABC system, encoded by 1590_._587_._peg_._761.
- H2O [cytosol] + ATP [cytosol] + Gly-Met [extracellular] → ADP [cytosol] + Phosphate [cytosol] + H+ [cytosol] + Gly-Met [cytosol]. oligopeptide-transporting ATPase (EC 3.6.3.23, 3.A.1.5.-), encoded by 1590_._587_._peg_._548 or 1590_._587_._peg_._546 or 1590_._587_._peg_._547 or (1590_._587_._peg_._135 or 1590_._587_._peg_._136 or 1590_._587_._peg_._2694 or 1590_._587_._peg_._2715 or 1590_._587_._peg_._3089 or 1590_._587_._peg_._3327 or 1590_._587_._peg_._42 or 1590_._587_._peg_._544).
- H2O [cytosol] + ATP [cytosol] + Phosphate [extracellular] ⇌ ADP [cytosol] + 2 Phosphate [cytosol] + H+ [cytosol]. phosphate-transporting ATPase (EC 3.6.3.27, 3.A.1.7.-, 7.3.2.1), encoded by (1590_._587_._peg_._3277 or 1590_._587_._peg_._3287) and (1590_._587_._peg_._3290 or 1590_._587_._peg_._3291) and 1590_._587_._peg_._3288 and 1590_._587_._peg_._3289.
- H2O [cytosol] + ATP [cytosol] + L-Methionine [extracellular] → ADP [cytosol] + Phosphate [cytosol] + L-Methionine [cytosol] + H+ [cytosol]. nonpolar-amino-acid-transporting ATPase (EC 3.6.3.22), encoded by (1590_._587_._peg_._1519 or 1590_._587_._peg_._989) and (1590_._587_._peg_._1520 or 1590_._587_._peg_._988).
- 0.5 O2 [cytosol] + 2.5 H+ [cytosol] + Ubiquinol-8 [cytosol] → H2O [cytosol] + 2.5 H+ [extracellular] + Ubiquinone-8 [cytosol]. cytochrome oxidase bo3 (ubiquinol-8: 2.5 protons), encoded by 1590_._587_._peg_._415 and 1590_._587_._peg_._416.
- H2O [cytosol] + ATP [cytosol] + Choline sulfate [extracellular] → ADP [cytosol] + Phosphate [cytosol] + H+ [cytosol] + Choline sulfate [cytosol]. Choline ABC transport, encoded by 1590_._587_._peg_._860.
- H2O [cytosol] + ATP [cytosol] + Zn2+ [extracellular] → ADP [cytosol] + Phosphate [cytosol] + Zn2+ [cytosol] + H+ [cytosol]. zinc transport via ABC system (EC 3.A.1.15.-, 7.2.2.s), encoded by 1590_._587_._peg_._3034.
- H2O [cytosol] + ATP [cytosol] + Choline [extracellular] → ADP [cytosol] + Phosphate [cytosol] + H+ [cytosol] + Choline [cytosol]. choline transport via ABC system, encoded by 1590_._587_._peg_._860.
- H2O [cytosol] + ATP [cytosol] + ala-L-asp-L [extracellular] → ADP [cytosol] + Phosphate [cytosol] + H+ [cytosol] + ala-L-asp-L [cytosol]. oligopeptide-transporting ATPase (EC 3.6.3.23, 3.A.1.5.-), encoded by 1590_._587_._peg_._548 or 1590_._587_._peg_._546 or 1590_._587_._peg_._547 or (1590_._587_._peg_._135 or 1590_._587_._peg_._136 or 1590_._587_._peg_._2694 or 1590_._587_._peg_._2715 or 1590_._587_._peg_._3089 or 1590_._587_._peg_._3327 or 1590_._587_._peg_._42 or 1590_._587_._peg_._544).
- H2O [cytosol] + ATP [cytosol] + Gly-Phe [extracellular] → ADP [cytosol] + Phosphate [cytosol] + H+ [cytosol] + Gly-Phe [cytosol]. Gly-Phe ABC transporters (EC 3.A.1.5.-), encoded by 1590_._587_._peg_._548 or 1590_._587_._peg_._546 or 1590_._587_._peg_._547 or (1590_._587_._peg_._135 or 1590_._587_._peg_._136 or 1590_._587_._peg_._2694 or 1590_._587_._peg_._2715 or 1590_._587_._peg_._3089 or 1590_._587_._peg_._3327 or 1590_._587_._peg_._42 or 1590_._587_._peg_._544).
- H+ [extracellular] + D-Serine [extracellular] ⇌ H+ [cytosol] + D-Serine [cytosol]. D-serine transport via proton symport (EC 2.A.3.1.-), encoded by 1590_._587_._peg_._1046 or 1590_._587_._peg_._1416 or 1590_._587_._peg_._2384.
- L-Serine [extracellular] + H+ [extracellular] ⇌ L-Serine [cytosol] + H+ [cytosol]. SERt2 (EC 2.A.42.-.-), encoded by (1590_._587_._peg_._1046 or 1590_._587_._peg_._1416 or 1590_._587_._peg_._2384) or 1590_._587_._peg_._3056.
- H+ [extracellular] + Xylose [extracellular] ⇌ H+ [cytosol] + Xylose [cytosol]. D-xylose transport in via proton symport, encoded by 1590_._587_._peg_._2557 or (1590_._587_._peg_._2919 or 1590_._587_._peg_._293).
- H2O [cytosol] + ATP [cytosol] + Ferrichrome [extracellular] → ADP [cytosol] + Phosphate [cytosol] + H+ [cytosol] + Ferrichrome [cytosol]. ferrichrome transport via ABC system, encoded by 1590_._587_._peg_._2178.
- H2O [cytosol] + ATP [cytosol] + D-Methionine [extracellular] → ADP [cytosol] + Phosphate [cytosol] + H+ [cytosol] + D-Methionine [cytosol]. D-methionine transport via ABC system (EC 7.4.2.j), encoded by (1590_._587_._peg_._1519 or 1590_._587_._peg_._989) and (1590_._587_._peg_._1520 or 1590_._587_._peg_._988).
- H2O [cytosol] + ATP [cytosol] + Butyro-betaine [extracellular] → ADP [cytosol] + Phosphate [cytosol] + H+ [cytosol] + Butyro-betaine [cytosol]. Butyro-betaine ABC transport, encoded by (1590_._587_._peg_._2792 or 1590_._587_._peg_._2951) and (1590_._587_._peg_._2793 or 1590_._587_._peg_._2951) and (1590_._587_._peg_._2794 or 1590_._587_._peg_._2952).
- H2O [cytosol] + ATP [cytosol] + Gly-Cys [extracellular] → ADP [cytosol] + Phosphate [cytosol] + H+ [cytosol] + Gly-Cys [cytosol]. Gly-Cys ABC transporters (EC 3.A.1.5.-), encoded by 1590_._587_._peg_._548 or 1590_._587_._peg_._546 or 1590_._587_._peg_._547 or (1590_._587_._peg_._135 or 1590_._587_._peg_._136 or 1590_._587_._peg_._2694 or 1590_._587_._peg_._2715 or 1590_._587_._peg_._3089 or 1590_._587_._peg_._3327 or 1590_._587_._peg_._42 or 1590_._587_._peg_._544).
- H+ [extracellular] + XAN [extracellular] ⇌ H+ [cytosol] + XAN [cytosol]. Xanthine ion-coupled transport (EC 2.A.40.-.-), encoded by 1590_._587_._peg_._1820.
- H2O [cytosol] + ATP [cytosol] + Gly-Gln [extracellular] → ADP [cytosol] + Phosphate [cytosol] + H+ [cytosol] + Gly-Gln [cytosol]. oligopeptide-transporting ATPase (EC 3.6.3.23, 3.A.1.5.-), encoded by 1590_._587_._peg_._548 or 1590_._587_._peg_._546 or 1590_._587_._peg_._547 or (1590_._587_._peg_._135 or 1590_._587_._peg_._136 or 1590_._587_._peg_._2694 or 1590_._587_._peg_._2715 or 1590_._587_._peg_._3089 or 1590_._587_._peg_._3327 or 1590_._587_._peg_._42 or 1590_._587_._peg_._544).
- H+ [extracellular] + Allantoin [extracellular] ⇌ H+ [cytosol] + Allantoin [cytosol]. allantoin transport in via proton symport, encoded by 1590_._587_._peg_._2413.
- H+ [extracellular] + Riboflavin [extracellular] ⇌ H+ [cytosol] + Riboflavin [cytosol]. riboflavin transport in via proton symport, encoded by 1590_._587_._peg_._1110.
- H+ [extracellular] + D-Alanine [extracellular] ⇌ H+ [cytosol] + D-Alanine [cytosol]. D-alanine transport via proton symport (EC 2.A.3.1.-), encoded by (1590_._587_._peg_._1046 or 1590_._587_._peg_._1416 or 1590_._587_._peg_._2384) or (1590_._587_._peg_._1046 or 1590_._587_._peg_._1416 or 1590_._587_._peg_._2384).
- H+ [extracellular] + Galactose [extracellular] ⇌ H+ [cytosol] + Galactose [cytosol]. D-galactose transport in via proton symport, encoded by 1590_._587_._peg_._2557.
- H+ [extracellular] + Cytosine [extracellular] ⇌ H+ [cytosol] + Cytosine [cytosol]. cytosine transport in via proton symport, encoded by 1590_._587_._peg_._2413.
- L-Malate [extracellular] + Na+ [extracellular] ⇌ L-Malate [cytosol] + Na+ [cytosol]. Na+/malate symporter, encoded by 1590_._587_._peg_._395 or 1590_._587_._peg_._8.
- 2-Oxoglutarate [cytosol] + L-Malate [extracellular] ⇌ 2-Oxoglutarate [extracellular] + L-Malate [cytosol]. a-ketoglutarate/malate translocator, extracellular, encoded by 1590_._587_._peg_._384.
- 2-Oxoglutarate [extracellular] + H+ [extracellular] ⇌ 2-Oxoglutarate [cytosol] + H+ [cytosol]. Transport of a-ketoglutarate, extracellular (EC 2.A.1.6.-), encoded by 1590_._587_._peg_._395 or 1590_._587_._peg_._8.
- H+ [extracellular] + L-Malate [extracellular] ⇌ H+ [cytosol] + L-Malate [cytosol]. Maltose permease MAL31 (EC 2.A.56.-.-), encoded by 1590_._587_._peg_._395 or 1590_._587_._peg_._8.
- H2O [cytosol] + ATP [cytosol] + K+ [extracellular] → ADP [cytosol] + Phosphate [cytosol] + H+ [cytosol] + K+ [cytosol]. K(+)-importing ATPase (EC 3.6.3.10, 3.6.3.12, 7.2.2.d), encoded by 1590_._587_._peg_._2803 or 1590_._587_._peg_._2804 or 1590_._587_._peg_._2802.
- H+ [extracellular] + Thiamin [extracellular] ⇌ H+ [cytosol] + Thiamin [cytosol]. Thiamine transporter, encoded by 1590_._587_._peg_._2413.
- H+ [extracellular] + L-Lactate [extracellular] ⇌ H+ [cytosol] + L-Lactate [cytosol]. L-lactate reversible transport via proton symport, encoded by 1590_._587_._peg_._1050.
- L-Lysine [extracellular] + H+ [extracellular] ⇌ L-Lysine [cytosol] + H+ [cytosol]. L-lysine reversible transport via proton symport, encoded by 1590_._587_._peg_._320.
- H2O [cytosol] + ATP [cytosol] + BET [extracellular] → ADP [cytosol] + Phosphate [cytosol] + H+ [cytosol] + BET [cytosol]. Glycine betaine transport via ABC system (EC 3.A.1.12.-), encoded by ((1590_._587_._peg_._2792 or 1590_._587_._peg_._2951) and (1590_._587_._peg_._2793 or 1590_._587_._peg_._2951) and (1590_._587_._peg_._2794 or 1590_._587_._peg_._2952)) or (1590_._587_._peg_._2794 or 1590_._587_._peg_._2952).
- H2O [cytosol] + ATP [cytosol] + Gly-Tyr [extracellular] → ADP [cytosol] + Phosphate [cytosol] + H+ [cytosol] + Gly-Tyr [cytosol]. Gly-Try ABC transporters (EC 3.A.1.5.-), encoded by 1590_._587_._peg_._548 or 1590_._587_._peg_._546 or 1590_._587_._peg_._547 or (1590_._587_._peg_._135 or 1590_._587_._peg_._136 or 1590_._587_._peg_._2694 or 1590_._587_._peg_._2715 or 1590_._587_._peg_._3089 or 1590_._587_._peg_._3327 or 1590_._587_._peg_._42 or 1590_._587_._peg_._544).
- H2O [cytosol] + ATP [cytosol] + fe3 [extracellular] → ADP [cytosol] + Phosphate [cytosol] + H+ [cytosol] + fe3 [cytosol]. ATP phosphohydrolase (ferric-ion-transporting) (EC 3.6.3.30, 7.2.2.e), no gene assigned.
- H+ [cytosol] + Na+ [extracellular] ⇌ H+ [extracellular] + Na+ [cytosol]. Proton sodium antiport, encoded by (1590_._587_._peg_._1928 or 1590_._587_._peg_._2564 or 1590_._587_._peg_._2604 or 1590_._587_._peg_._2978) or (1590_._587_._peg_._1736 or 1590_._587_._peg_._1791 or 1590_._587_._peg_._3355 or 1590_._587_._peg_._3436) or (1590_._587_._peg_._1736 or 1590_._587_._peg_._1791 or 1590_._587_._peg_._3355 or 1590_._587_._peg_._3436).
- Mn2+ [extracellular] + H+ [extracellular] → Mn2+ [cytosol] + H+ [cytosol]. manganese transport in via proton symport (EC 2.A.55.-.-), encoded by 1590_._587_._peg_._200 or 1590_._587_._peg_._2076 or 1590_._587_._peg_._571.
- Co2+ [cytosol] ⇌ Co2+ [extracellular]. cobalt transport in/out via permease (no H+), encoded by 1590_._587_._peg_._1380.
- H2O [cytosol] + ATP [cytosol] + ARSENOBETAINE [extracellular] → ADP [cytosol] + Phosphate [cytosol] + H+ [cytosol] + ARSENOBETAINE [cytosol]. arsenobetaine transport in via ABC system, encoded by (1590_._587_._peg_._2792 or 1590_._587_._peg_._2951) and (1590_._587_._peg_._2793 or 1590_._587_._peg_._2951) and (1590_._587_._peg_._2794 or 1590_._587_._peg_._2952).
- H2O [cytosol] + ATP [cytosol] + L-Methionine S-oxide [extracellular] → ADP [cytosol] + Phosphate [cytosol] + H+ [cytosol] + L-Methionine S-oxide [cytosol]. L-methionine S-oxide transport via ABC system, encoded by (1590_._587_._peg_._1519 or 1590_._587_._peg_._989) and (1590_._587_._peg_._1520 or 1590_._587_._peg_._988).
- H2O [cytosol] + ATP [cytosol] + Hg2+ [cytosol] → ADP [cytosol] + Phosphate [cytosol] + H+ [cytosol] + Hg2+ [extracellular]. Mercury (Hg+2) ABC transporter, encoded by 1590_._587_._peg_._2130 or 1590_._587_._peg_._2374 or 1590_._587_._peg_._2404.
- H2O [cytosol] + ATP [cytosol] + Ala-Leu [extracellular] → ADP [cytosol] + Phosphate [cytosol] + H+ [cytosol] + Ala-Leu [cytosol]. oligopeptide-transporting ATPase (EC 3.6.3.23, 3.A.1.5.-), encoded by 1590_._587_._peg_._548 or 1590_._587_._peg_._546 or 1590_._587_._peg_._547 or (1590_._587_._peg_._135 or 1590_._587_._peg_._136 or 1590_._587_._peg_._2694 or 1590_._587_._peg_._2715 or 1590_._587_._peg_._3089 or 1590_._587_._peg_._3327 or 1590_._587_._peg_._42 or 1590_._587_._peg_._544).
- H2O [cytosol] + ATP [cytosol] + gly-asp-L [extracellular] → ADP [cytosol] + Phosphate [cytosol] + H+ [cytosol] + gly-asp-L [cytosol]. oligopeptide-transporting ATPase (EC 3.6.3.23), encoded by 1590_._587_._peg_._548 or 1590_._587_._peg_._546 or 1590_._587_._peg_._547 or (1590_._587_._peg_._135 or 1590_._587_._peg_._136 or 1590_._587_._peg_._2694 or 1590_._587_._peg_._2715 or 1590_._587_._peg_._3089 or 1590_._587_._peg_._3327 or 1590_._587_._peg_._42 or 1590_._587_._peg_._544).
- 0.5 O2 [cytosol] + 2 H+ [cytosol] + Menaquinol 8 [cytosol] → H2O [cytosol] + 2 H+ [extracellular] + Menaquinone 8 [cytosol]. cytochrome oxidase bd (menaquinol-8: 2 protons), encoded by 1590_._587_._peg_._415 or 1590_._587_._peg_._416.
- H2O [cytosol] + ATP [cytosol] + D-Ribose [extracellular] → ADP [cytosol] + Phosphate [cytosol] + H+ [cytosol] + D-Ribose [cytosol]. monosaccharide-transporting ATPase (EC 3.6.3.17), encoded by 1590_._587_._peg_._2671.
- H+ [extracellular] + HYXN [extracellular] ⇌ H+ [cytosol] + HYXN [cytosol]. Hypoxanthine ion-coupled transport, encoded by 1590_._587_._peg_._1822 or 1590_._587_._peg_._3388.
- H2O [cytosol] + ATP [cytosol] + crotonobetaine [extracellular] → ADP [cytosol] + Phosphate [cytosol] + H+ [cytosol] + crotonobetaine [cytosol]. Crotono-betaine ABC transport, encoded by (1590_._587_._peg_._2792 or 1590_._587_._peg_._2951) and (1590_._587_._peg_._2793 or 1590_._587_._peg_._2951) and (1590_._587_._peg_._2794 or 1590_._587_._peg_._2952).
- H2O [cytosol] + ATP [cytosol] + gly-pro-L [extracellular] → ADP [cytosol] + Phosphate [cytosol] + H+ [cytosol] + gly-pro-L [cytosol]. Dipeptide transport via ABC system (gly-pro-L) (EC 3.A.1.5.-), encoded by 1590_._587_._peg_._548 or 1590_._587_._peg_._546 or 1590_._587_._peg_._547 or (1590_._587_._peg_._135 or 1590_._587_._peg_._136 or 1590_._587_._peg_._2694 or 1590_._587_._peg_._2715 or 1590_._587_._peg_._3089 or 1590_._587_._peg_._3327 or 1590_._587_._peg_._42 or 1590_._587_._peg_._544).
- H2O [cytosol] + ATP [cytosol] + Gly-Leu [extracellular] → ADP [cytosol] + Phosphate [cytosol] + H+ [cytosol] + Gly-Leu [cytosol]. Gly-Leu ABC transporters (EC 3.A.1.5.-), encoded by 1590_._587_._peg_._548 or 1590_._587_._peg_._546 or 1590_._587_._peg_._547 or (1590_._587_._peg_._135 or 1590_._587_._peg_._136 or 1590_._587_._peg_._2694 or 1590_._587_._peg_._2715 or 1590_._587_._peg_._3089 or 1590_._587_._peg_._3327 or 1590_._587_._peg_._42 or 1590_._587_._peg_._544).
- H2O [cytosol] + ATP [cytosol] + BIOT [extracellular] → ADP [cytosol] + Phosphate [cytosol] + H+ [cytosol] + BIOT [cytosol]. Biotin ABC transporter, encoded by 1590_._587_._peg_._2924.
- H2O [cytosol] + ATP [cytosol] + Mn2+ [extracellular] → ADP [cytosol] + Phosphate [cytosol] + Mn2+ [cytosol] + H+ [cytosol]. ABC-type manganese permease complex (EC 3.6.3.35, 3.A.1.15.-, 7.2.2.c), encoded by 1590_._587_._peg_._390 and 1590_._587_._peg_._391 and 1590_._587_._peg_._392.
- O2 [extracellular] ⇌ O2 [cytosol]. O2 transport via diffusion, no gene assigned.
- H2O [cytosol] + ATP [cytosol] + gly-glu-L [extracellular] → ADP [cytosol] + Phosphate [cytosol] + H+ [cytosol] + gly-glu-L [cytosol]. Dipeptide transport via ABC system (gly-glu), encoded by 1590_._587_._peg_._548 or 1590_._587_._peg_._546 or 1590_._587_._peg_._547 or (1590_._587_._peg_._135 or 1590_._587_._peg_._136 or 1590_._587_._peg_._2694 or 1590_._587_._peg_._2715 or 1590_._587_._peg_._3089 or 1590_._587_._peg_._3327 or 1590_._587_._peg_._42 or 1590_._587_._peg_._544).
- H2O [cytosol] + ATP [cytosol] + Ala-Gln [extracellular] → ADP [cytosol] + Phosphate [cytosol] + H+ [cytosol] + Ala-Gln [cytosol]. oligopeptide-transporting ATPase (EC 3.6.3.23, 3.A.1.5.-), encoded by 1590_._587_._peg_._548 or 1590_._587_._peg_._546 or 1590_._587_._peg_._547 or (1590_._587_._peg_._135 or 1590_._587_._peg_._136 or 1590_._587_._peg_._2694 or 1590_._587_._peg_._2715 or 1590_._587_._peg_._3089 or 1590_._587_._peg_._3327 or 1590_._587_._peg_._42 or 1590_._587_._peg_._544).
- H+ [extracellular] + Uracil [extracellular] ⇌ H+ [cytosol] + Uracil [cytosol]. Uracil permease (EC 2.A.40.-.-), encoded by 1590_._587_._peg_._2413 or 1590_._587_._peg_._1537.
- H2O [cytosol] + ATP [cytosol] + L-Glutamine [extracellular] → ADP [cytosol] + Phosphate [cytosol] + L-Glutamine [cytosol] + H+ [cytosol]. ATP phosphohydrolase (polar-amino-acid-importing) (EC 3.6.3.21, 7.4.2.1), encoded by 1590_._587_._peg_._3414.
- H2O [cytosol] + ATP [cytosol] + met-L-ala-L [extracellular] → ADP [cytosol] + Phosphate [cytosol] + H+ [cytosol] + met-L-ala-L [cytosol]. Dipeptide transport via ABC system (met-ala) (EC 3.A.1.5.-), encoded by 1590_._587_._peg_._548 or 1590_._587_._peg_._546 or 1590_._587_._peg_._547 or (1590_._587_._peg_._135 or 1590_._587_._peg_._136 or 1590_._587_._peg_._2694 or 1590_._587_._peg_._2715 or 1590_._587_._peg_._3089 or 1590_._587_._peg_._3327 or 1590_._587_._peg_._42 or 1590_._587_._peg_._544).
- H2O [cytosol] + ATP [cytosol] + gly-asn-L [extracellular] → ADP [cytosol] + Phosphate [cytosol] + H+ [cytosol] + gly-asn-L [cytosol]. Dipeptide transport via ABC system (gly-asn) (EC 3.A.1.5.-), encoded by 1590_._587_._peg_._548 or 1590_._587_._peg_._546 or 1590_._587_._peg_._547 or (1590_._587_._peg_._135 or 1590_._587_._peg_._136 or 1590_._587_._peg_._2694 or 1590_._587_._peg_._2715 or 1590_._587_._peg_._3089 or 1590_._587_._peg_._3327 or 1590_._587_._peg_._42 or 1590_._587_._peg_._544).
- K+ [extracellular] ⇌ K+ [cytosol]. Potassium uptake (EC 1.A.1.-.-), encoded by 1590_._587_._peg_._1435.
- H2O [cytosol] + ATP [cytosol] + Ala-His [extracellular] → ADP [cytosol] + Phosphate [cytosol] + H+ [cytosol] + Ala-His [cytosol]. oligopeptide-transporting ATPase (EC 3.6.3.23, 3.A.1.5.-), encoded by 1590_._587_._peg_._548 or 1590_._587_._peg_._546 or 1590_._587_._peg_._547 or (1590_._587_._peg_._135 or 1590_._587_._peg_._136 or 1590_._587_._peg_._2694 or 1590_._587_._peg_._2715 or 1590_._587_._peg_._3089 or 1590_._587_._peg_._3327 or 1590_._587_._peg_._42 or 1590_._587_._peg_._544).
- H2O [cytosol] + ATP [cytosol] + Thiamin [extracellular] → ADP [cytosol] + Phosphate [cytosol] + H+ [cytosol] + Thiamin [cytosol]. thiamine transport via ABC system (EC 7.6.2.p), encoded by 1590_._587_._peg_._151 and 1590_._587_._peg_._152.
- CO2 [extracellular] ⇌ CO2 [cytosol]. CO2 transporter via diffusion, no gene assigned.
- PAN [extracellular] + Na+ [extracellular] → PAN [cytosol] + Na+ [cytosol]. Pantothenate sodium symporter, no gene assigned.
- H+ [extracellular] + ocdca [extracellular] → H+ [cytosol] + ocdca [cytosol]. Octadecanoate transport via proton symport, no gene assigned.
- H+ [extracellular] + Folate [extracellular] → H+ [cytosol] + Folate [cytosol]. folate transport via proton simport, no gene assigned.
- Ca2+ [extracellular] + H+ [cytosol] → Ca2+ [cytosol] + H+ [extracellular]. calcium transport in/out via proton antiporter (EC 2.A.19.-.-), no gene assigned.
- H2O [cytosol] + ATP [cytosol] + Spermidine [extracellular] → ADP [cytosol] + Phosphate [cytosol] + H+ [cytosol] + Spermidine [cytosol]. spermidine transport via ABC system (EC 3.6.3.31), no gene assigned.
- Menaquinone 7 [extracellular] → Menaquinone 7 [cytosol]. Menaquinone transport, no gene assigned.
- H2O [cytosol] + ATP [cytosol] + L-Isoleucine [extracellular] → ADP [cytosol] + Phosphate [cytosol] + H+ [cytosol] + L-Isoleucine [cytosol]. nonpolar-amino-acid-transporting ATPase (EC 3.6.3.22), no gene assigned.
- H2O [cytosol] + ATP [cytosol] + Heme [extracellular] → ADP [cytosol] + Phosphate [cytosol] + Heme [cytosol] + H+ [cytosol]. Heme transport via ABC system, no gene assigned.
- Nicotinamide ribonucleotide [extracellular] → Nicotinamide ribonucleotide [cytosol]. NMN permease, no gene assigned.
- Cl- [extracellular] → Cl- [cytosol]. chlorideion transport out via diffusion, no gene assigned.
- Sulfate [extracellular] + H+ [extracellular] → Sulfate [cytosol] + H+ [cytosol]. sulfate transport in via proton symport (EC 2.A.53.-.-), no gene assigned.
- NAD [cytosol] + 2.8 H+ [extracellular] + 2-Demethylmenaquinol 8 [cytosol] → NADH [cytosol] + 3.8 H+ [cytosol] + 2-Demethylmenaquinone 8 [cytosol]. NADH dehydrogenase (demethylmenaquinone-8 & 2.8 protons) (EC 1.6.5.3), no gene assigned.
- Lanosterol [extracellular] → Lanosterol [cytosol]. ATP-dependent permease AUS1, no gene assigned.
- H2O [cytosol] + ATP [cytosol] + L-Valine [extracellular] → ADP [cytosol] + Phosphate [cytosol] + H+ [cytosol] + L-Valine [cytosol]. nonpolar-amino-acid-transporting ATPase (EC 3.6.3.22), no gene assigned.
- H2O [cytosol] + ATP [cytosol] + Cu2+ [extracellular] → ADP [cytosol] + Phosphate [cytosol] + Cu2+ [cytosol] + H+ [cytosol]. Copper transport via ABC system, encoded by 1590_._587_._peg_._2130 or 1590_._587_._peg_._2374 or 1590_._587_._peg_._2404.
- H2O [cytosol] + ATP [cytosol] + Cu2+ [cytosol] → ADP [cytosol] + Phosphate [cytosol] + Cu2+ [extracellular] + H+ [cytosol]. Copper-transporting ATPase (EC 3.6.3.-, 3.6.3.4, 3.A.3.-.-), encoded by 1590_._587_._peg_._2130 or 1590_._587_._peg_._2374 or 1590_._587_._peg_._2404.
- H2O [cytosol] + ATP [cytosol] + Mg [extracellular] → ADP [cytosol] + Phosphate [cytosol] + H+ [cytosol] + Mg [cytosol]. Mg2+-importing ATPase (EC 3.6.3.2, 7.2.2.m), no gene assigned.
- Mg [cytosol] ⇌ Mg [extracellular]. magnesium transport in/out via permease (no H+) (EC 1.A.35.-.-), encoded by 1590_._587_._peg_._1380.

Genes: 1590_._587_._peg_._415, 1590_._587_._peg_._1519, 1590_._587_._peg_._989, 1590_._587_._peg_._1520, 1590_._587_._peg_._988, 1590_._587_._peg_._2130, 1590_._587_._peg_._2374, 1590_._587_._peg_._2404, 1590_._587_._peg_._1046, 1590_._587_._peg_._1416, 1590_._587_._peg_._2384, 1590_._587_._peg_._548, 1590_._587_._peg_._546, 1590_._587_._peg_._547, 1590_._587_._peg_._135, 1590_._587_._peg_._136, 1590_._587_._peg_._2694, 1590_._587_._peg_._2715, 1590_._587_._peg_._3089, 1590_._587_._peg_._3327, 1590_._587_._peg_._42, 1590_._587_._peg_._544, 1590_._587_._peg_._2525, 1590_._587_._peg_._2529, 1590_._587_._peg_._3420, 1590_._587_._peg_._3439, 1590_._587_._peg_._701, 1590_._587_._peg_._555, 1590_._587_._peg_._1283, 1590_._587_._peg_._595, 1590_._587_._peg_._594, 1590_._587_._peg_._1921, 1590_._587_._peg_._2557, 1590_._587_._peg_._163, 1590_._587_._peg_._165, 1590_._587_._peg_._533, 1590_._587_._peg_._2935, 1590_._587_._peg_._761, 1590_._587_._peg_._3277, 1590_._587_._peg_._3287, 1590_._587_._peg_._3290, 1590_._587_._peg_._3291, 1590_._587_._peg_._3288, 1590_._587_._peg_._3289, 1590_._587_._peg_._416, 1590_._587_._peg_._860, 1590_._587_._peg_._3034, 1590_._587_._peg_._123, 1590_._587_._peg_._2280, 1590_._587_._peg_._2546, 1590_._587_._peg_._2547, 1590_._587_._peg_._3056, 1590_._587_._peg_._2919, 1590_._587_._peg_._293, 1590_._587_._peg_._2178, 1590_._587_._peg_._1669, 1590_._587_._peg_._2056, 1590_._587_._peg_._2792, 1590_._587_._peg_._2951, 1590_._587_._peg_._2793, 1590_._587_._peg_._2794, 1590_._587_._peg_._2952, 1590_._587_._peg_._1820, 1590_._587_._peg_._2413, 1590_._587_._peg_._1110, 1590_._587_._peg_._2665, 1590_._587_._peg_._2667, 1590_._587_._peg_._384, 1590_._587_._peg_._395, 1590_._587_._peg_._8, 1590_._587_._peg_._2803, 1590_._587_._peg_._2804, 1590_._587_._peg_._2802, 1590_._587_._peg_._3136, 1590_._587_._peg_._3134, 1590_._587_._peg_._3139, 1590_._587_._peg_._3140, 1590_._587_._peg_._3135, 1590_._587_._peg_._1050, 1590_._587_._peg_._320, 1590_._587_._peg_._1928, 1590_._587_._peg_._2564, 1590_._587_._peg_._2604, 1590_._587_._peg_._2978, 1590_._587_._peg_._1736, 1590_._587_._peg_._1791, 1590_._587_._peg_._3355, 1590_._587_._peg_._3436, 1590_._587_._peg_._200, 1590_._587_._peg_._2076, 1590_._587_._peg_._571, 1590_._587_._peg_._1380, 1590_._587_._peg_._193, 1590_._587_._peg_._194, 1590_._587_._peg_._2299, 1590_._587_._peg_._2671, 1590_._587_._peg_._1822, 1590_._587_._peg_._3388, 1590_._587_._peg_._2924, 1590_._587_._peg_._390, 1590_._587_._peg_._391, 1590_._587_._peg_._392, 1590_._587_._peg_._1537, 1590_._587_._peg_._3414, 1590_._587_._peg_._1435, 1590_._587_._peg_._151, 1590_._587_._peg_._152, 1590_._587_._peg_._176, 1590_._587_._peg_._2091, 1590_._587_._peg_._210, 1590_._587_._peg_._2204, 1590_._587_._peg_._2520, 1590_._587_._peg_._3008, 1590_._587_._peg_._3011, 1590_._587_._peg_._438, 1590_._587_._peg_._702, 1590_._587_._peg_._1886, 1590_._587_._peg_._700, 1590_._587_._peg_._1887, 1590_._587_._peg_._2090

Subsystem: Transport